Lysine metabolism in Homo sapiens
Subsystem of Generic genome-scale metabolic model of Homo sapiens (QuantitativeBiology/ai-hackathon-humangem), a genome-scale metabolic model of Homo sapiens. It holds 42 reactions and 50 genes.

1. Glycine Hydroxymethyltransferase, Mitochondrial, EC 2.1.2.1
   3-hydroxy-N6,N6,N6-trimethyl-L-lysine + H+ -> 4-trimethylammoniobutanal + glycine  (mitochondria)
   Genes: SHMT2
   Evidence: PMID 627563

2. L-2-aminoadipate:2-oxoglutarate aminotransferase, EC 2.6.1.39
   2-oxoadipate + glutamate <-> AKG + L-2-aminoadipate  (cytosol)
   Genes: AADAT
   Evidence: PMID 8087205

3. trimethyllysine hydroxylase, epsilon (AKG), EC 1.14.11.8
   AKG + N6,N6,N6-trimethyl-L-lysine + O2 -> 3-hydroxy-N6,N6,N6-trimethyl-L-lysine + CO2 + succinate  (cytosol)
   Genes: TMLHE

4. serine hydroxymethyltransferase (3-hydroxy-N6,N6,N6-trimethyl-L-lysine), EC 2.1.2.1
   3-hydroxy-N6,N6,N6-trimethyl-L-lysine + H+ -> 4-trimethylammoniobutanal + glycine  (cytosol)
   Genes: SHMT1

5. 4-Trimethylammoniobutanal:NAD+ 1-oxidoreductase, EC 1.2.1.47
   4-trimethylammoniobutanal + H2O + NAD+ -> gamma-butyrobetaine + 2 H+ + NADH  (cytosol)
   Genes: ALDH9A1

6. gamma-butyrobetaine hydroxylase (AKG), EC 1.14.11.1
   AKG + gamma-butyrobetaine + O2 -> CO2 + L-carnitine + succinate  (cytosol)
   Genes: BBOX1

7. [procollagen]-L-lysine,2-oxoglutarate:oxygen oxidoreductase (5-hydroxylating), EC 1.14.11.4
   [protein]-L-lysine + AKG + O2 -> CO2 + procollagen-5-hydroxy-L-lysine + succinate  (cytosol)
   Genes: PLOD1 or PLOD3 or PLOD2

8. UDP-alpha-D-galactose:procollagen-5-hydroxy-L-lysine D-galactosyltransferase, EC 2.4.1.50
   procollagen-5-hydroxy-L-lysine + UDP-galactose -> 5-(D-galactosyloxy)-L-lysine-procollagen + H+ + UDP  (cytosol)
   Genes: PLOD3 or COLGALT1 or COLGALT2

9. UDPglucose:5-(D-galactosyloxy)-L-lysine-procollagen D-glucosyltransferase, EC 2.4.1.66
   5-(D-galactosyloxy)-L-lysine-procollagen + UDP-glucose -> 1,2-D-glucosyl-5-D-(galactosyloxy)-L-lysine-procollagen + H+ + UDP  (cytosol)
   Genes: PLOD3

10. (S)-2-amino-6-oxohexanoate hydro-lyase (spontaneous), EC 1.14.17.1
   1-piperideine-6-carboxylate + H+ + H2O <-> 2-aminoadipate 6-semialdehyde  (cytosol)
   Evidence: PMID 3443096, 3443096, 7759508, 7759508, 9763470, 3443096, 7759508, 3443096, 9763470, 7759508, 3443096, 9763470, 7759508, 9763470, 3443096, 9763470, 7759508, 3443096, 3443096, 9763470, 7759508, 9763470, 7759508, 3443096, 9763470, 7759508, 3443096, 9763470, 7759508, 9763470

11. L-2-aminoadipate-6-semialdehyde:NAD+ 6-oxidoreductase, EC 1.2.1.31
   2-aminoadipate 6-semialdehyde + H2O + NAD+ -> 2 H+ + L-2-aminoadipate + NADH  (cytosol)
   Genes: ALDH7A1
   Evidence: PMID 2160277

12. L-lysine:oxygen 2-oxidoreductase (deaminating)
   FAD + H2O + lysine -> 6-amino-2-oxohexanoate + FADH2 + H+ + NH3  (peroxisome)

13. 6-amino-2-oxohexanoate to delta1-piperideine-2-carboxylate conversion
   6-amino-2-oxohexanoate -> delta1-piperideine-2-carboxylate + H2O  (peroxisome)

14. L-pipecolate:NAD+ 2-oxidoreductase
   delta1-piperideine-2-carboxylate + H+ + NADH -> L-pipecolate + NAD+  (peroxisome)

15. L-Pipecolate:oxygen 1,6-oxidoreductase, EC 1.5.3.1, 1.5.3.7
   FAD + L-pipecolate -> 1-piperideine-6-carboxylate + FADH2 + H+  (peroxisome)
   Genes: PIPOX

16. [histone H3]-lysine(4) N-trimethyltransferase ([protein]-L-lysine), EC 2.1.1.354
   [protein]-L-lysine + SAM -> H+ + histone-N6-methyl-L-lysine + SAH  (nucleus)
   Genes: (KMT2C and KMT2B) or (KMT2C and KMT2D) or SETD1A or SUV39H1 or DOT1L or EZH2 or EZH1 or NSD2 or KMT5B or ASH1L or KMT2A or KMT5C or SETDB2 or SETD1B or SETDB1 or SETD7 or NSD3 or SUV39H2 or NSD1 or SETMAR or EHMT1 or SETD2 or KMT5A or EHMT2

17. S-Adenosyl-L-methionine:histone-L-lysine N6-methyltransferase, EC 2.1.1.354
   H+ + histone-N6-methyl-L-lysine + SAH <-> histone-L-lysine + SAM  (nucleus)
   Genes: (KMT2C and KMT2B) or (KMT2C and KMT2D) or SETD1A or SUV39H1 or DOT1L or EZH2 or EZH1 or NSD2 or KMT5B or ASH1L or KMT2A or KMT5C or SETDB2 or SETD1B or SETDB1 or SETD7 or NSD3 or SUV39H2 or NSD1 or SETMAR or EHMT1 or SETD2 or KMT5A or SMYD3 or EHMT2

18. [histone H3]-lysine(4) N-trimethyltransferase (histone-N6-methyl-L-lysine), EC 2.1.1.354
   histone-N6-methyl-L-lysine + SAM -> [protein]-N6,N6-dimethyl-L-lysine + H+ + SAH  (nucleus)
   Genes: (KMT2C and KMT2B) or (KMT2C and KMT2D) or SETD1A or SUV39H1 or DOT1L or EZH2 or EZH1 or NSD2 or KMT5B or ASH1L or KMT2A or KMT5C or SETDB2 or SETD1B or SETDB1 or SETD7 or NSD3 or SUV39H2 or NSD1 or SETMAR or EHMT1 or SETD2 or KMT5A or EHMT2

19. S-adenosyl-L-methionine:cytochrome-c-L-lysine N6-methyltransferase, EC 2.1.1.354
   [protein]-N6,N6-dimethyl-L-lysine + SAM -> [protein]-N6,N6,N6-trimethyl-L-lysine + H+ + SAH  (nucleus)
   Genes: (KMT2C and KMT2B) or (KMT2C and KMT2D) or SETD1A or SUV39H1 or DOT1L or EZH2 or EZH1 or NSD2 or KMT5B or ASH1L or KMT2A or KMT5C or SETDB2 or SETD1B or SETDB1 or SETD7 or NSD3 or SUV39H2 or NSD1 or SETMAR or EHMT1 or SETD2 or KMT5A or EHMT2

20. signal peptidase I ([protein]-N6,N6,N6-trimethyl-L-lysine), EC 3.4.21.89, 3.4.-.-
   [protein]-N6,N6,N6-trimethyl-L-lysine + H2O -> [protein] + H+ + N6,N6,N6-trimethyl-L-lysine  (endoplasmic reticulum)
   Genes: SPCS1 and SPCS2 and SPCS3 and SEC11A and SEC11C

21. Hydroxylation of 2-Oxoadipate, EC 1.1.1.172
   2-oxoadipate + H+ + NADH <-> NAD+ + 2-hydroxyadipic acid  (cytosol)
   Evidence: PMID 21962087

22. Hydrolysis of Acetyl-Lysine, EC 3.5.1.17
   H2O + Acetyl-L-Lysine <-> acetate + lysine  (cytosol)
   Evidence: PMID 21962087

23. [protein] to [protein]-L-lysine conversion
   [protein] + lysine -> [protein]-L-lysine + H2O  (cytosol)

24. [histone H3]-lysine(4) N-trimethyltransferase ([protein]-L-lysine), EC 2.1.1.354
   [protein]-L-lysine + SAM -> [protein]-N6-methyl-L-lysine + H+ + SAH  (cytosol)
   Genes: (KMT2C and KMT2B) or (KMT2C and KMT2D) or SETD1A or SUV39H1 or DOT1L or NSD2 or KMT5B or ASH1L or KMT2A or KMT5C or SETDB2 or SETD1B or SETDB1 or SETD7 or NSD3 or SUV39H2 or NSD1 or SETMAR or EHMT1 or SETD2 or KMT5A or SMYD3 or EHMT2

25. S-adenosyl-L-methionine:cytochrome-c-L-lysine N6-methyltransferase, EC 2.1.1.354
   [protein]-N6-methyl-L-lysine + SAM -> [protein]-N6,N6-dimethyl-L-lysine + H+ + SAH  (cytosol)
   Genes: (KMT2C and KMT2B) or (KMT2C and KMT2D) or SETD1A or SUV39H1 or DOT1L or NSD2 or KMT5B or ASH1L or KMT2A or KMT5C or SETDB2 or SETD1B or SETDB1 or SETD7 or NSD3 or SUV39H2 or NSD1 or SETMAR or EHMT1 or SETD2 or KMT5A or SMYD3 or EHMT2

26. S-adenosyl-L-methionine:cytochrome-c-L-lysine N6-methyltransferase, EC 2.1.1.354
   [protein]-N6,N6-dimethyl-L-lysine + SAM -> [protein]-N6,N6,N6-trimethyl-L-lysine + H+ + SAH  (cytosol)
   Genes: (KMT2C and KMT2B) or (KMT2C and KMT2D) or SETD1A or SUV39H1 or DOT1L or NSD2 or KMT5B or ASH1L or KMT2A or KMT5C or SETDB2 or SETD1B or SETDB1 or SETD7 or NSD3 or SUV39H2 or NSD1 or SETMAR or EHMT1 or SETD2 or KMT5A or SMYD3 or EHMT2

27. signal peptidase I ([protein]-N6,N6,N6-trimethyl-L-lysine), EC 3.4.21.89, 3.4.-.-
   [protein]-N6,N6,N6-trimethyl-L-lysine + H2O -> [protein] + H+ + N6,N6,N6-trimethyl-L-lysine  (cytosol)
   Genes: SPCS1 and SPCS2 and SPCS3 and SEC11A and SEC11C

28. Formation of Homocitrulline, EC 2.1.3.8
   carbamoyl-phosphate + lysine <-> H+ + Pi + Homocitrulline  (cytosol)
   Evidence: PMID 21962087

29. Acetylation of Lysine
   acetyl-CoA + lysine -> CoA + H+ + Acetyl-L-Lysine  (mitochondria)
   Evidence: PMID 21962087

30. N6-(L-1,3-Dicarboxypropyl)-L-lysine:NADP+ oxidoreductase (L-lysine-forming), EC 1.5.1.8
   AKG + H+ + lysine + NADPH -> H2O + NADP+ + saccharopine  (mitochondria)
   Genes: AASS

31. N6-(L-1,3-Dicarboxypropyl)-L-lysine:NAD+ oxidoreductase, EC 1.5.1.9
   H2O + NAD+ + saccharopine -> 2-aminoadipate 6-semialdehyde + glutamate + H+ + NADH  (mitochondria)
   Genes: AASS or SCCPDH
   Evidence: PMID 235294, 4774398

32. L-2-aminoadipate-6-semialdehyde:NAD+ 6-oxidoreductase, EC 1.2.1.31
   2-aminoadipate 6-semialdehyde + H2O + NAD+ -> 2 H+ + L-2-aminoadipate + NADH  (mitochondria)
   Genes: ALDH7A1

33. L-2-aminoadipate:2-oxoglutarate aminotransferase, EC 2.6.1.39
   2-oxoadipate + glutamate <-> AKG + L-2-aminoadipate  (mitochondria)
   Genes: AADAT
   Evidence: PMID 8087205

34. N6-(L-1,3-Dicarboxypropyl)-L-lysine:NADP+ oxidoreductase, EC 1.5.1.10
   H2O + NADP+ + saccharopine -> 2-aminoadipate 6-semialdehyde + glutamate + H+ + NADPH  (mitochondria)
   Genes: AASS
   Evidence: PMID 2117549

35. oxoglutarate dehydrogenase (succinyl-transferring) (lipoamide), EC 1.2.4.2
   lipoamide + 2-(4-carboxy-1-hydroxybutyl)thiamine diphosphate -> S-glutaryldihydrolipoamide + thiamin-PP  (mitochondria)
   Genes: (OGDH and DLST) or (DHTKD1 and DLST)
   Evidence: PMID 28757203, 32160276

36. Glutaryl-CoA:dihydrolipoamide S-succinyltransferase, EC 2.3.1.61
   CoA + S-glutaryldihydrolipoamide -> dihydrolipoamide + glutaryl-CoA  (mitochondria)
   Genes: DLST
   Evidence: PMID 9620315, 28757203, 32160276

37. glutaryl-CoA to trans-delta-2-glutaryl-CoA conversion
   FAD + glutaryl-CoA -> FADH2 + trans-delta-2-glutaryl-CoA  (mitochondria)
   Evidence: PMID 16573641, 18348873, 16111821
   Note: https://www.springer.com/gp/book/9789400957800

38. AU RNA binding methylglutaconyl-CoA hydratase, EC 4.2.1.-
   H2O + trans-delta-2-glutaryl-CoA -> 3-hydroxy-glutaryl-CoA  (mitochondria)
   Genes: AUH
   Evidence: PMID 16573641, 18348873, 16111821
   Note: https://www.springer.com/gp/book/9789400957800

39. Formation of 3-Hydroxy-Glutarate
   H2O + 3-hydroxy-glutaryl-CoA -> CoA + H+ + 3-Hydroxy-Glutarate  (mitochondria)
   Evidence: PMID 16573641, 18348873, 16111821
   Note: https://www.springer.com/gp/book/9789400957800

40. Formation of glutaconyl-CoA
   FAD + glutaryl-CoA -> FADH2 + glutaconyl-CoA  (mitochondria)
   Evidence: PMID 16573641, 18348873, 16111821, 15922108
   Note: https://www.springer.com/gp/book/9789400957800

41. Formation of Glutaconic Acid
   H2O + glutaconyl-CoA -> CoA + H+ + Glutaconate  (mitochondria)
   Evidence: PMID 16573641, 18348873, 16111821, 15922108
   Note: https://www.springer.com/gp/book/9789400957800

42. 2-oxoadipate decarboxylation, EC 1.2.4.-
   2-oxoadipate + H+ + thiamin-PP -> CO2 + 2-(4-carboxy-1-hydroxybutyl)thiamine diphosphate  (mitochondria)
   Genes: OGDH or DHTKD1
   Evidence: PMID 29752936

Genes: SHMT2, KMT2C, KMT2B, KMT2D, SETD1A, SUV39H1, DOT1L, EZH2, EZH1, NSD2, KMT5B, ASH1L, KMT2A, KMT5C, SETDB2, SETD1B, SETDB1, SETD7, NSD3, SUV39H2, NSD1, SETMAR, EHMT1, SETD2, KMT5A, SMYD3, EHMT2, AASS, AADAT, OGDH, DLST, DHTKD1, SCCPDH, ALDH7A1, SPCS1, SPCS2, SPCS3, SEC11A, SEC11C, TMLHE, SHMT1, ALDH9A1, BBOX1, PLOD1, PLOD3, PLOD2, COLGALT1, COLGALT2, PIPOX, AUH